Pathway: Metabolic pathways - Shewanella carassii (part 7 of 8)
KEGG pathway scaa01100
Organism: Shewanella carassii (Prokaryotes > Bacteria > other Gammaproteobacteria > Shewanella)
Genes are placed on KEGG's reference pathway by orthology. The organism may not use every step.
Only part of this genome's gene assignments is listed here.

## Further reactions
  3-Methyl-2-oxobutanoic acid <=> L-Valine. L-Valine + H2O + NAD+ <=> 3-Methyl-2-oxobutanoic acid + Ammonia + NADH + H+ (R01434, EC 1.4.1.9). Catalysed by leucine dehydrogenase: ldh (TUM17387_23300).
  3-Methyl-2-oxobutanoic acid <=> [Dihydrolipoyllysine-residue (2-methylpropanoyl)transferase] S-(2-methylpropanoyl)dihydrolipoyllysine. 3-Methyl-2-oxobutanoic acid + Enzyme N6-(lipoyl)lysine <=> [Dihydrolipoyllysine-residue (2-methylpropanoyl)transferase] S-(2-methylpropanoyl)dihydrolipoyllysine + CO2 (R01701, EC 1.2.4.4). Catalysed by 2-oxoisovalerate dehydrogenase E1 component subunit alpha: bkdA1; 2-oxoisovalerate dehydrogenase E1 component subunit beta: bkdA2.
  2-Oxobutanoate <=> Propanoyl-CoA. 2-Oxobutanoate + CoA <=> Propanoyl-CoA + Formate (R06987, EC 2.3.1.54). Catalysed by formate C-acetyltransferase: pflB.
  2-Oxobutanoate <=> 2-(alpha-Hydroxypropyl)thiamine diphosphate. 2-Oxobutanoate + Thiamin diphosphate <=> 2-(alpha-Hydroxypropyl)thiamine diphosphate + CO2 (R10996, EC 1.2.4.4). Catalysed by 2-oxoisovalerate dehydrogenase E1 component subunit alpha: bkdA1; 2-oxoisovalerate dehydrogenase E1 component subunit beta: bkdA2.
  2-(alpha-Hydroxypropyl)thiamine diphosphate <=> Enzyme N6-(S-propyldihydrolipoyl)lysine. 2-(alpha-Hydroxypropyl)thiamine diphosphate + Enzyme N6-(lipoyl)lysine <=> Enzyme N6-(S-propyldihydrolipoyl)lysine + Thiamin diphosphate (R10997, EC 1.2.4.4). Catalysed by 2-oxoisovalerate dehydrogenase E1 component subunit alpha: bkdA1; 2-oxoisovalerate dehydrogenase E1 component subunit beta: bkdA2.
  (S)-3-Methyl-2-oxopentanoic acid <=> L-Isoleucine. L-Isoleucine + NAD+ + H2O <=> (S)-3-Methyl-2-oxopentanoic acid + Ammonia + NADH + H+ (R02196, EC 1.4.1.9). Catalysed by leucine dehydrogenase: ldh.
  (S)-3-Methyl-2-oxopentanoic acid <=> [Dihydrolipoyllysine-residue (2-methylpropanoyl)transferase] S-(2-methylbutanoyl)dihydrolipoyllysine. (S)-3-Methyl-2-oxopentanoic acid + Enzyme N6-(lipoyl)lysine <=> [Dihydrolipoyllysine-residue (2-methylpropanoyl)transferase] S-(2-methylbutanoyl)dihydrolipoyllysine + CO2 (R04225, EC 1.2.4.4). Catalysed by 2-oxoisovalerate dehydrogenase E1 component subunit alpha: bkdA1; 2-oxoisovalerate dehydrogenase E1 component subunit beta: bkdA2.
  (S)-2-Methylbutanoyl-CoA <=> [Dihydrolipoyllysine-residue (2-methylpropanoyl)transferase] S-(2-methylbutanoyl)dihydrolipoyllysine. (S)-2-Methylbutanoyl-CoA + Enzyme N6-(dihydrolipoyl)lysine <=> CoA + [Dihydrolipoyllysine-residue (2-methylpropanoyl)transferase] S-(2-methylbutanoyl)dihydrolipoyllysine (R03174, EC 2.3.1.168). Catalysed by 2-oxoisovalerate dehydrogenase E2 component (dihydrolipoyl transacylase): bkdB.
  D-Fructose <=> D-Fructose 6-phosphate. ATP + D-Fructose <=> ADP + D-Fructose 6-phosphate (R00760, EC 2.7.1.4). Catalysed by fructokinase: hexA (TUM17387_26790).
  D-Fructose 1-phosphate <=> Glycerone phosphate. D-Fructose 1-phosphate <=> Glycerone phosphate + D-Glyceraldehyde (R02568, EC 4.1.2.13). Catalysed by fructose-bisphosphate aldolase, class II: fba.
  alpha-D-Glucose <=> beta-D-Glucose (R01602, EC 5.1.3.3). Catalysed by aldose 1-epimerase: galM.
  alpha-D-Glucose 6-phosphate <=> alpha-D-Glucose. Protein N(pi)-phospho-L-histidine + D-Glucose <=> Protein histidine + alpha-D-Glucose 6-phosphate (R02738, EC 2.7.1.199). Catalysed by sugar PTS system EIIA component: crr (TUM17387_21310); glucose PTS system EIICB or EIICBA component: ptsG (TUM17387_27570).
  CTP <=> CMP. CTP + H2O <=> CMP + Diphosphate (R00515, EC 3.6.1.9, 3.6.1.-). Catalysed by nucleoside triphosphate diphosphatase: TUM17387_12390; nucleoside triphosphate pyrophosphatase: TUM17387_34090.
  CMP <=> Cytosine. CMP + H2O <=> Cytosine + D-Ribose 5-phosphate (R00510, EC 3.2.2.10). Catalysed by pyrimidine/purine-5'-nucleotide nucleosidase: TUM17387_12220.
  CMP <=> Cytidine. CMP + H2O <=> Cytidine + Orthophosphate (R00511, EC 3.1.3.5, 3.1.3.-). Catalysed by 5'-nucleotidase: TUM17387_26200; 5'-nucleotidase: nagD; 5'/3'-nucleotidase: surE; pyrimidine 5'-nucleotidase: yjjG (TUM17387_35840); 5'-nucleotidase / UDP-sugar diphosphatase: ushA.
  Cytidine <=> Uridine. Cytidine + H2O <=> Uridine + Ammonia (R01878, EC 3.5.4.5). Catalysed by cytidine deaminase: cdd (TUM17387_22200).
  Uridine <=> Uracil. Uridine + H2O <=> Uracil + D-Ribose (R01080, EC 3.2.2.3, 3.2.2.8). Catalysed by pyrimidine-specific ribonucleoside hydrolase: rihA (TUM17387_08680).
  Uracil <=> Pseudouridine 5'-phosphate. Uracil + D-Ribose 5-phosphate <=> Pseudouridine 5'-phosphate + H2O (R01055, EC 4.2.1.70). Catalysed by pseudouridylate synthase: psuG (TUM17387_21240).
  Cytidine <=> Cytosine. Cytidine + H2O <=> Cytosine + D-Ribose (R02137, EC 3.2.2.8). Catalysed by pyrimidine-specific ribonucleoside hydrolase: rihA.
  CMP <=> Cytidine. ATP + Cytidine <=> ADP + CMP (R00513, EC 2.7.1.48). Catalysed by uridine kinase: udk (TUM17387_17820).
  CMP <=> Cytidine. UTP + Cytidine <=> UDP + CMP (R00516). Catalysed by uridine kinase: udk.
  CMP <=> Cytidine. GTP + Cytidine <=> GDP + CMP (R00517, EC 2.7.1.48). Catalysed by uridine kinase: udk.
  CMP <=> Cytidine. dATP + Cytidine <=> dADP + CMP (R01548). Catalysed by uridine kinase: udk.
  CMP <=> Cytidine. dGTP + Cytidine <=> dGDP + CMP (R02091). Catalysed by uridine kinase: udk.
  CMP <=> Cytidine. dCTP + Cytidine <=> dCDP + CMP (R02371). Catalysed by uridine kinase: udk.
  CMP <=> Cytidine. dUTP + Cytidine <=> dUDP + CMP (R02372). Catalysed by uridine kinase: udk.
  CDP <=> CMP. ATP + CMP <=> ADP + CDP (R00512, EC 2.7.4.25). Catalysed by CMP/dCMP kinase: cmk (TUM17387_19510).
  dCTP <=> dUTP. dCTP + H2O <=> dUTP + Ammonia (R02325, EC 3.5.4.13). Catalysed by dCTP deaminase: dcd (TUM17387_17830).
  dUDP <=> dUMP. ATP + dUMP <=> ADP + dUDP (R02098, EC 2.7.4.9). Catalysed by dTMP kinase: tmk.
  dUTP <=> UTP. UTP + Formate <=> dUTP + CO2 + H2O (R11635, EC 1.1.98.6). Catalysed by ribonucleoside-triphosphate reductase (formate): nrdD.
  CTP <=> dCTP. CTP + Formate <=> dCTP + CO2 + H2O (R11636, EC 1.1.98.6). Catalysed by ribonucleoside-triphosphate reductase (formate): nrdD.
  L-Lysine <=> (3S)-3,6-Diaminohexanoate (R00461, EC 5.4.3.2). Catalysed by lysine 2,3-aminomutase: TUM17387_28320.
  Glutaconyl-1-CoA <=> Crotonoyl-CoA. Glutaconyl-1-CoA <=> Crotonoyl-CoA + CO2 (R03028, EC 1.3.8.6, 7.2.4.5). Catalysed by carboxybiotin decarboxylase: TUM17387_27270.
  L-Serine <=> Dehydroalanine. L-Serine <=> Dehydroalanine + H2O (R00590, EC 4.3.1.17). Catalysed by L-serine dehydratase: sdaA, sdaA-1.
  L-Serine <=> 5,10-Methylenetetrahydromethanopterin. L-Serine + 5,6,7,8-Tetrahydromethanopterin <=> 5,10-Methylenetetrahydromethanopterin + Glycine + H2O (R09099, EC 2.1.2.1). Catalysed by glycine hydroxymethyltransferase: glyA.
  Chitin <=> N-Acetyl-D-glucosamine. Chitin + H2O <=> N-Acetyl-D-glucosamine + Chitin (R01206, EC 3.2.1.14). Catalysed by chitinase: TUM17387_26060.
  N-Acetyl-D-glucosamine <=> N-Acetyl-alpha-D-glucosamine 1-phosphate. N-Acetyl-D-glucosamine + ATP <=> N-Acetyl-alpha-D-glucosamine 1-phosphate + ADP (R08968, EC 2.7.1.162, 2.7.1.-). Catalysed by N-acetylmuramate 1-kinase: TUM17387_09360.
  Chitin <=> Chitobiose. Chitin + H2O <=> Chitobiose + Chitin (R02334, EC 3.2.1.14). Catalysed by chitinase: TUM17387_26060.
  Chitobiose <=> N-Acetyl-D-glucosamine. Chitobiose + H2O <=> 2 N-Acetyl-D-glucosamine (R00022, EC 3.2.1.52). Catalysed by beta-N-acetylhexosaminidase: nagZ (TUM17387_15350); hexosaminidase: hexB.
  Uroporphyrinogen I <=> Coproporphyrinogen I. Uroporphyrinogen I <=> Coproporphyrinogen I + 4 CO2 (R04972, EC 4.1.1.37). Catalysed by uroporphyrinogen decarboxylase: hemE.
  Heme <=> Heme O. Heme + H2O + trans,trans-Farnesyl diphosphate <=> Heme O + Diphosphate (R07411, EC 2.5.1.141). Catalysed by heme o synthase: cyoE (TUM17387_38510).
  Heme O <=> Heme A. Heme O + H2O + 2 Acceptor <=> Heme A + 2 Reduced acceptor (R07412, EC 1.17.99.9). Catalysed by heme a synthase: ctaA (TUM17387_38500).
  Hydroxyproline <=> L-1-Pyrroline-3-hydroxy-5-carboxylate. Hydroxyproline + NAD+ <=> L-1-Pyrroline-3-hydroxy-5-carboxylate + NADH + H+ (R03291, EC 1.5.1.2). Catalysed by pyrroline-5-carboxylate reductase: proC.
  Hydroxyproline <=> L-1-Pyrroline-3-hydroxy-5-carboxylate. Hydroxyproline + NADP+ <=> L-1-Pyrroline-3-hydroxy-5-carboxylate + NADPH + H+ (R03293, EC 1.5.1.2). Catalysed by pyrroline-5-carboxylate reductase: proC.
  alpha-D-Ribose 1-phosphate <=> D-Ribose 5-phosphate (R01057, EC 5.4.2.2, 5.4.2.7). Catalysed by phosphoglucomutase: pgm; phosphopentomutase: deoB (TUM17387_28750).
  UMP <=> UTP. UTP + H2O <=> UMP + Diphosphate (R00662, EC 3.6.1.9, 3.6.1.-). Catalysed by nucleoside triphosphate diphosphatase: TUM17387_12390; nucleoside triphosphate pyrophosphatase: TUM17387_34090.
  UMP <=> Uridine. UMP + H2O <=> Uridine + Orthophosphate (R00963, EC 3.1.3.5, 3.1.3.-). Catalysed by 5'-nucleotidase: TUM17387_26200; 5'-nucleotidase: nagD; 5'/3'-nucleotidase: surE; pyrimidine 5'-nucleotidase: yjjG; 5'-nucleotidase / UDP-sugar diphosphatase: ushA.
  UMP <=> Uracil. UMP + Diphosphate <=> Uracil + 5-Phospho-alpha-D-ribose 1-diphosphate (R00966, EC 2.4.2.9). Catalysed by uracil phosphoribosyltransferase: upp (TUM17387_23690).
  UMP <=> Uridine. UTP + Uridine <=> UDP + UMP (R00967). Catalysed by uridine kinase: udk.
  UMP <=> Uridine. GTP + Uridine <=> GDP + UMP (R00968, EC 2.7.1.48). Catalysed by uridine kinase: udk.
  UMP <=> Uridine. ITP + Uridine <=> IDP + UMP (R00970). Catalysed by uridine kinase: udk.
  UMP <=> Uridine. dGTP + Uridine <=> dGDP + UMP (R01880). Catalysed by uridine kinase: udk.
  UMP <=> Uridine. dTTP + Uridine <=> dTDP + UMP (R02097). Catalysed by uridine kinase: udk.
  UMP <=> Uridine. dCTP + Uridine <=> dCDP + UMP (R02327). Catalysed by uridine kinase: udk.
  UMP <=> Uridine. dUTP + Uridine <=> dUDP + UMP (R02332). Catalysed by uridine kinase: udk.
  UMP <=> Uracil. UMP + H2O <=> Uracil + D-Ribose 5-phosphate (R12955, EC 3.2.2.10). Catalysed by pyrimidine/purine-5'-nucleotide nucleosidase: TUM17387_12220.
  Riboflavin <=> FMN. FMN + H2O <=> Riboflavin + Orthophosphate (R00548, EC 3.1.3.102). Catalysed by FMN hydrolase / 5-amino-6-(5-phospho-D-ribitylamino)uracil phosphatase: TUM17387_35250.
  Thiamin diphosphate <=> Thiamin monophosphate. Thiamin diphosphate + H2O <=> Thiamin monophosphate + Orthophosphate (R00615, EC 3.6.1.-). Catalysed by ribosome biogenesis GTPase / thiamine phosphate phosphatase: rsgA.
  Thiamin diphosphate <=> Thiamin triphosphate. Thiamin diphosphate + ADP <=> Thiamin triphosphate + AMP (R11319, EC 2.7.4.3). Catalysed by adenylate kinase: adk.
  Inositol 1-phosphate <=> myo-Inositol. Inositol 1-phosphate + H2O <=> myo-Inositol + Orthophosphate (R01185, EC 3.1.3.25). Catalysed by myo-inositol-1(or 4)-monophosphatase: suhB.
  Menaquinone <=> Menaquinol. Menaquinone + H+ + NADH <=> Menaquinol + NAD+ (R02964, EC 1.6.5.2). Catalysed by NAD(P)H dehydrogenase (quinone): TUM17387_00830.
  2-Polyprenyl-6-methoxyphenol <=> 2-Polyprenyl-6-methoxy-1,4-benzoquinone. 2-Polyprenyl-6-methoxyphenol + Oxygen <=> 2-Polyprenyl-6-methoxy-1,4-benzoquinone + H2O (R08773, EC 1.14.13.-). Catalysed by 2-octaprenyl-6-methoxyphenol hydroxylase: ubiH.
  2-Polyprenyl-6-methoxy-1,4-benzoquinone <=> 2-Polyprenyl-3-methyl-6-methoxy-1,4-benzoquinone. 2-Polyprenyl-6-methoxy-1,4-benzoquinone + S-Adenosyl-L-methionine <=> 2-Polyprenyl-3-methyl-6-methoxy-1,4-benzoquinone + S-Adenosyl-L-homocysteine (R08774). Catalysed by demethylmenaquinone methyltransferase / 2-methoxy-6-polyprenyl-1,4-benzoquinol methylase: ubiE.
  2-Polyprenyl-3-methyl-6-methoxy-1,4-benzoquinone <=> 2-Polyprenyl-3-methyl-5-hydroxy-6-methoxy-1,4-benzoquinone. 2-Polyprenyl-3-methyl-6-methoxy-1,4-benzoquinone + Reduced acceptor + Oxygen <=> 2-Polyprenyl-3-methyl-5-hydroxy-6-methoxy-1,4-benzoquinone + Acceptor + H2O (R08775, EC 1.14.13.-). Catalysed by 3-demethoxyubiquinol 3-hydroxylase: ubiF.
  Links Ubiquinol and Ubiquinone. 2 Ubiquinol + Oxygen + 4 H+ <=> 2 Ubiquinone + 2 H2O + 4 H+ (R11325, EC 7.1.1.7). Catalysed by cytochrome bd ubiquinol oxidase subunit I: cydA (TUM17387_25970), TUM17387_30680; cytochrome bd ubiquinol oxidase subunit II: cydB (TUM17387_25960), TUM17387_30670.
  meso-2,6-Diaminoheptanedioate <=> UDP-N-acetylmuramoyl-L-alanyl-gamma-D-glutamyl-meso-2,6-diaminopimelate. ATP + UDP-N-acetylmuramoyl-L-alanyl-D-glutamate + meso-2,6-Diaminoheptanedioate <=> ADP + Orthophosphate + UDP-N-acetylmuramoyl-L-alanyl-gamma-D-glutamyl-meso-2,6-diaminopimelate (R02788, EC 6.3.2.13). Catalysed by UDP-N-acetylmuramoyl-L-alanyl-D-glutamate--2,6-diaminopimelate ligase: murE (TUM17387_03590).
  UDP-N-acetylmuramoyl-L-alanyl-gamma-D-glutamyl-meso-2,6-diaminopimelate <=> UDP-N-acetylmuramoyl-L-alanyl-D-glutamyl-6-carboxy-L-lysyl-D-alanyl-D-alanine. ATP + UDP-N-acetylmuramoyl-L-alanyl-gamma-D-glutamyl-meso-2,6-diaminopimelate + D-Alanyl-D-alanine <=> ADP + Orthophosphate + UDP-N-acetylmuramoyl-L-alanyl-D-glutamyl-6-carboxy-L-lysyl-D-alanyl-D-alanine (R04617, EC 6.3.2.10). Catalysed by UDP-N-acetylmuramoyl-tripeptide--D-alanyl-D-alanine ligase: murF (TUM17387_03600).
  UDP-N-acetylmuramoyl-L-alanyl-D-glutamyl-6-carboxy-L-lysyl-D-alanyl-D-alanine <=> Undecaprenyl-diphospho-N-acetylmuramoyl-L-alanyl-D-glutamyl-meso-2,6-diaminopimeloyl-D-alanyl-D-alanine. UDP-N-acetylmuramoyl-L-alanyl-D-glutamyl-6-carboxy-L-lysyl-D-alanyl-D-alanine + di-trans,poly-cis-Undecaprenyl phosphate <=> UMP + Undecaprenyl-diphospho-N-acetylmuramoyl-L-alanyl-D-glutamyl-meso-2,6-diaminopimeloyl-D-alanyl-D-alanine (R05630, EC 2.7.8.13). Catalysed by phospho-N-acetylmuramoyl-pentapeptide-transferase: mraY (TUM17387_03610).
  Undecaprenyl-diphospho-N-acetylmuramoyl-L-alanyl-D-glutamyl-meso-2,6-diaminopimeloyl-D-alanyl-D-alanine <=> Undecaprenyl-diphospho-N-acetylmuramoyl-(N-acetylglucosamine)-L-alanyl-D-glutamyl-meso-2,6-diaminopimeloyl-D-alanyl-D-alanine. Undecaprenyl-diphospho-N-acetylmuramoyl-L-alanyl-D-glutamyl-meso-2,6-diaminopimeloyl-D-alanyl-D-alanine + UDP-N-acetyl-alpha-D-glucosamine <=> Undecaprenyl-diphospho-N-acetylmuramoyl-(N-acetylglucosamine)-L-alanyl-D-glutamyl-meso-2,6-diaminopimeloyl-D-alanyl-D-alanine + UDP (R05032, EC 2.4.1.227). Catalysed by UDP-N-acetylglucosamine--N-acetylmuramyl-(pentapeptide) pyrophosphoryl-undecaprenol N-acetylglucosamine transferase: murG (TUM17387_03640).
  UDP-glucose <=> D-Glucose 1-phosphate. UDP-glucose + H2O <=> UMP + D-Glucose 1-phosphate (R00287, EC 3.6.1.9). Catalysed by nucleoside triphosphate diphosphatase: TUM17387_12390.
  O-Succinyl-L-homoserine <=> 2-Oxobutanoate. O-Succinyl-L-homoserine + H2O <=> 2-Oxobutanoate + Succinate + Ammonia (R00999, EC 2.5.1.48). Catalysed by cystathionine gamma-synthase: metB.
  O-Succinyl-L-homoserine <=> L-Homocysteine. O-Succinyl-L-homoserine + Hydrogen sulfide <=> L-Homocysteine + Succinate (R01288, EC 2.5.1.48). Catalysed by cystathionine gamma-synthase: metB.
  L-Formylkynurenine <=> Formylanthranilate. L-Formylkynurenine + H2O <=> Formylanthranilate + L-Alanine (R03936, EC 3.7.1.3). Catalysed by kynureninase: kynU.
  Anthranilate <=> L-Kynurenine. L-Kynurenine + H2O <=> Anthranilate + L-Alanine (R00987, EC 3.7.1.3). Catalysed by kynureninase: kynU.
  3-Hydroxyanthranilate <=> Cinnavalininate. 2 3-Hydroxyanthranilate + 4 Oxygen <=> Cinnavalininate + 2 Superoxide + 2 Hydrogen peroxide + 2 H+ (R02670, EC 1.11.1.21, 1.11.1.6). Catalysed by catalase: TUM17387_06620, katB; catalase-peroxidase: katG2.
  Nicotinate D-ribonucleotide <=> Deamino-NAD+. Deamino-NAD+ + H2O <=> AMP + Nicotinate D-ribonucleotide (R03004, EC 3.6.1.9). Catalysed by nucleoside triphosphate diphosphatase: TUM17387_12390.
  Nicotinate D-ribonucleotide <=> Nicotinate D-ribonucleoside. Nicotinate D-ribonucleotide + H2O <=> Nicotinate D-ribonucleoside + Orthophosphate (R03346, EC 3.1.3.5). Catalysed by 5'-nucleotidase: TUM17387_26200; 5'-nucleotidase: nagD; 5'/3'-nucleotidase: surE; 5'-nucleotidase / UDP-sugar diphosphatase: ushA.
  Nicotinate D-ribonucleoside <=> Nicotinate. Nicotinate D-ribonucleoside + Orthophosphate <=> Nicotinate + alpha-D-Ribose 1-phosphate + H+ (R02295, EC 2.4.2.1). Catalysed by purine-nucleoside phosphorylase: deoD-1, deoD2.
  NAD+ <=> NADP+. ATP + NAD+ <=> ADP + NADP+ (R00104, EC 2.7.1.23). Catalysed by NAD+ kinase: nadK (TUM17387_27150).
  NAD+ <=> Nicotinamide. NAD+ + Histone N6-acetyl-L-lysine + H2O <=> Nicotinamide + Histone-L-lysine + O-Acetyl-ADP-ribose + H+ (R10633, EC 2.3.1.286). Catalysed by NAD-dependent protein deacetylase/lipoamidase: cobB (TUM17387_15660).
  NAD+ <=> Nicotinamide. NAD+ + Protein N6-acetyl-L-lysine + H2O <=> Nicotinamide + Protein lysine + O-Acetyl-ADP-ribose + H+ (R10634, EC 2.3.1.286). Catalysed by NAD-dependent protein deacetylase/lipoamidase: cobB.
  NAD+ <=> NADP+. NADPH + NAD+ + H+ <=> NADP+ + NADH + H+ (R13176, EC 7.1.1.1). Catalysed by proton-translocating NAD(P)+ transhydrogenase subunit alpha: pntA (TUM17387_31260); proton-translocating NAD(P)+ transhydrogenase subunit beta: pntB (TUM17387_31270).
  dGDP <=> dGTP. dGTP + Pyruvate <=> dGDP + Phosphoenolpyruvate (R01858, EC 2.7.1.40). Catalysed by pyruvate kinase: pykA.
  dGDP <=> dGMP. ATP + dGMP <=> ADP + dGDP (R02090, EC 2.7.4.8). Catalysed by guanylate kinase: gmk.
  dCDP <=> dCMP. ATP + dCMP <=> ADP + dCDP (R01665, EC 2.7.4.25). Catalysed by CMP/dCMP kinase: cmk.
  4-Methyl-2-oxopentanoate <=> L-Leucine. L-Leucine + H2O + NAD+ <=> 4-Methyl-2-oxopentanoate + Ammonia + NADH + H+ (R01088, EC 1.4.1.9). Catalysed by leucine dehydrogenase: ldh.
  Links Enzyme N6-(lipoyl)lysine + 4-Methyl-2-oxopentanoate and [Dihydrolipoyllysine-residue (2-methylpropanoyl)transferase] S-(3-methylbutanoyl)dihydrolipoyllysine. 4-Methyl-2-oxopentanoate + Enzyme N6-(lipoyl)lysine <=> [Dihydrolipoyllysine-residue (2-methylpropanoyl)transferase] S-(3-methylbutanoyl)dihydrolipoyllysine + CO2 (R01702, EC 1.2.4.4). Catalysed by 2-oxoisovalerate dehydrogenase E1 component subunit alpha: bkdA1; 2-oxoisovalerate dehydrogenase E1 component subunit beta: bkdA2.
  L-Alanine <=> Pyruvate. L-Alanine + NAD+ + H2O <=> Pyruvate + Ammonia + NADH + H+ (R00396, EC 1.4.1.1). Catalysed by alanine dehydrogenase: ald (TUM17387_20270).
  L-Alanine <=> D-Alanine (R00401, EC 5.1.1.1). Catalysed by alanine racemase: alr (TUM17387_05860).
  Formate <=> CO2. Formate + NAD+ <=> H+ + CO2 + NADH (R00519, EC 1.17.1.9). Catalysed by formate dehydrogenase major subunit: TUM17387_07880, fdhA_1 (TUM17387_37760), fdhA_2 (TUM17387_37800); formate dehydrogenase iron-sulfur subunit: fdnH (TUM17387_33340), fdhB_1 (TUM17387_37750), fdhB_2 (TUM17387_37790); formate dehydrogenase subunit gamma: fdhC_1 (TUM17387_02830).
  Indole <=> L-Tryptophan. L-Serine + Indole <=> L-Tryptophan + H2O (R00674, EC 4.2.1.20). Catalysed by tryptophan synthase alpha chain: trpA; tryptophan synthase beta chain: trpB.
  Pyridoxal phosphate <=> Pyridoxamine phosphate. Pyridoxamine phosphate + H2O + Oxygen <=> Pyridoxal phosphate + Ammonia + Hydrogen peroxide (R00277, EC 1.4.3.5). Catalysed by pyridoxamine 5'-phosphate oxidase: pdxH.
  O-Phospho-L-serine <=> L-Cysteine. O-Phospho-L-serine + Hydrogen sulfide <=> L-Cysteine + Orthophosphate (R07274, EC 2.5.1.47). Catalysed by cysteine synthase: cysK, TUM17387_18580.
  Thymine <=> Thymidine. Thymidine + Orthophosphate <=> Thymine + 2-Deoxy-D-ribose 1-phosphate (R01570, EC 2.4.2.4). Catalysed by thymidine phosphorylase: deoA (TUM17387_28760).
  Thymidine <=> dTMP. ATP + Thymidine <=> ADP + dTMP (R01567, EC 2.7.1.21). Catalysed by thymidine kinase: tdk (TUM17387_13250).
  dTTP <=> dTMP. dTTP + H2O <=> dTMP + Diphosphate (R11323, EC 3.6.1.9, 3.6.1.-). Catalysed by nucleoside triphosphate diphosphatase: TUM17387_12390; nucleoside triphosphate pyrophosphatase: TUM17387_34090.
  dTMP <=> Thymine. dTMP + H2O <=> Thymine + 2-Deoxy-D-ribose 1-phosphate (R12956, EC 3.2.2.10). Catalysed by pyrimidine/purine-5'-nucleotide nucleosidase: TUM17387_12220.
  Thymidine <=> dTMP. dTMP + H2O <=> Thymidine + Orthophosphate (R01569, EC 3.1.3.5, 3.1.3.89, 3.1.3.-). Catalysed by 5'-nucleotidase: TUM17387_26200; 5'-nucleotidase: nagD; 5'/3'-nucleotidase: surE; 5'-deoxynucleotidase: TUM17387_19600; pyrimidine 5'-nucleotidase: yjjG; 5'-nucleotidase / UDP-sugar diphosphatase: ushA.
  Coenzyme F420 <=> Coenzyme F420-3. ATP + Coenzyme F420 + L-Glutamate <=> ADP + Coenzyme F420-3 + Orthophosphate (R09401, EC 6.3.2.32). Catalysed by gamma-F420-2:alpha-L-glutamate ligase: rimK (TUM17387_22460).
  7,8-Diaminononanoate <=> 8-Amino-7-(carboxyamino)nonanoate. 7,8-Diaminononanoate + CO2 <=> 8-Amino-7-(carboxyamino)nonanoate (R12933, EC 6.3.3.3). Catalysed by dethiobiotin synthetase: bioD.
  3-Hydroxypimeloyl-CoA <=> 3-Oxopimeloyl-CoA. 3-Hydroxypimeloyl-CoA + NAD+ <=> 3-Oxopimeloyl-CoA + NADH + H+ (R05305, EC 1.1.1.35). Catalysed by 3-hydroxyacyl-CoA dehydrogenase / enoyl-CoA hydratase / 3-hydroxybutyryl-CoA epimerase: fadJ; 3-hydroxyacyl-CoA dehydrogenase / enoyl-CoA hydratase / 3-hydroxybutyryl-CoA epimerase / enoyl-CoA isomerase: fadB.
  3-Oxopimeloyl-CoA <=> Glutaryl-CoA. 3-Oxopimeloyl-CoA + CoA <=> Glutaryl-CoA + Acetyl-CoA (R05586, EC 2.3.1.16). Catalysed by acetyl-CoA acyltransferase: fadA, fadI.
  Biotin <=> Biotinyl-5'-AMP. ATP + Biotin <=> Diphosphate + Biotinyl-5'-AMP (R01074, EC 6.3.4.15). Catalysed by BirA family transcriptional regulator, biotin operon repressor / biotin---[acetyl-CoA-carboxylase] ligase: birA (TUM17387_01800).
  Biotinyl-5'-AMP <=> Holo-[carboxylase]. Biotinyl-5'-AMP + Apo-[carboxylase] <=> AMP + Holo-[carboxylase] (R05145, EC 6.3.4.15). Catalysed by BirA family transcriptional regulator, biotin operon repressor / biotin---[acetyl-CoA-carboxylase] ligase: birA.
  Urea <=> HCO3-. Urea + 2 H2O <=> HCO3- + 2 Ammonia (R13420, EC 3.5.1.5). Catalysed by urease subunit alpha: ureC (TUM17387_33760); urease subunit beta: ureB (TUM17387_33750); urease subunit gamma: ureA (TUM17387_33740).
  HCO3- <=> CO2. HCO3- + H+ <=> CO2 + H2O (R10092, EC 4.2.1.1). Catalysed by carbonic anhydrase: can (TUM17387_18790).
  Tetrahydrobiopterin <=> 4a-Hydroxytetrahydrobiopterin. L-Phenylalanine + Tetrahydrobiopterin + Oxygen <=> L-Tyrosine + 4a-Hydroxytetrahydrobiopterin (R07211, EC 1.14.16.1). Catalysed by phenylalanine-4-hydroxylase: phhA.
  4a-Hydroxytetrahydrobiopterin <=> Dihydrobiopterin. 4a-Hydroxytetrahydrobiopterin <=> Dihydrobiopterin + H2O (R04734, EC 4.2.1.96). Catalysed by 4a-hydroxytetrahydrobiopterin dehydratase: TUM17387_26690.
  Tetrahydrobiopterin <=> 7,8-Dihydrobiopterin. Tetrahydrobiopterin + NADP+ <=> 7,8-Dihydrobiopterin + NADPH + H+ (R11765, EC 1.5.1.3). Catalysed by dihydrofolate reductase: folA.
  L-2,4-Diaminobutanoate <=> 1,3-Diaminopropane. L-2,4-Diaminobutanoate <=> 1,3-Diaminopropane + CO2 (R07650, EC 4.1.1.86). Catalysed by L-2,4-diaminobutyrate decarboxylase: TUM17387_16300.
  Reduced FMN <=> Dimethylbenzimidazole. Reduced FMN + Oxygen <=> Dimethylbenzimidazole + D-Erythrose 4-phosphate + H2O (R09083, EC 1.13.11.79). Catalysed by 5,6-dimethylbenzimidazole synthase: TUM17387_18850.
  Reduced FMN <=> Prenylated FMNH2. Dimethylallyl phosphate + Reduced FMN <=> Prenylated FMNH2 + Orthophosphate (R11225, EC 2.5.1.129). Catalysed by flavin prenyltransferase: ubiX.
  S-(Hydroxymethyl)glutathione <=> S-Formylglutathione. S-(Hydroxymethyl)glutathione + NAD+ <=> S-Formylglutathione + NADH + H+ (R06983, EC 1.1.1.284). Catalysed by S-(hydroxymethyl)glutathione dehydrogenase / alcohol dehydrogenase: frmA.
  S-Formylglutathione <=> Formate. S-Formylglutathione + H2O <=> Formate + Glutathione (R00527, EC 3.1.2.12). Catalysed by S-formylglutathione hydrolase: frmB (TUM17387_23410).
  Trimethylamine <=> Trimethylamine N-oxide. Trimethylamine + 2 Ferricytochrome c + H2O <=> Trimethylamine N-oxide + 2 Ferrocytochrome c + 2 H+ (R02560, EC 1.7.2.3). Catalysed by trimethylamine-N-oxide reductase (cytochrome c): torA (TUM17387_28630).
  Molybdoenzyme molybdenum cofactor <=> Guanylyl molybdenum cofactor. Molybdoenzyme molybdenum cofactor + GTP <=> Guanylyl molybdenum cofactor + Diphosphate (R11581, EC 2.7.7.77). Catalysed by molybdenum cofactor guanylyltransferase: mobA (TUM17387_00760).
  Propanoate <=> Propanoyl-CoA. ATP + Propanoate + CoA <=> AMP + Diphosphate + Propanoyl-CoA (R00925, EC 6.2.1.1, 6.2.1.17). Catalysed by acetyl-CoA synthetase: acsA; propionyl-CoA synthetase: prpE (TUM17387_13440).
  Propanoate <=> Propanoyl phosphate. ATP + Propanoate <=> ADP + Propanoyl phosphate (R01353, EC 2.7.2.1). Catalysed by acetate kinase: ackA.
  myo-Inositol 4-phosphate <=> myo-Inositol. myo-Inositol 4-phosphate + H2O <=> myo-Inositol + Orthophosphate (R01186, EC 3.1.3.25). Catalysed by myo-inositol-1(or 4)-monophosphatase: suhB.
  Glycerone <=> Glycerol. Glycerol + NAD+ <=> Glycerone + NADH + H+ (R01034, EC 1.1.1.6). Catalysed by glycerol dehydrogenase: gldA (TUM17387_13300).
  Putrescine <=> N-Acetylputrescine. Acetyl-CoA + Putrescine <=> CoA + N-Acetylputrescine (R01154, EC 2.3.1.57). Catalysed by diamine N-acetyltransferase: TUM17387_05190.
  Putrescine <=> 4-Aminobutyraldehyde. Putrescine + Pyruvate <=> 4-Aminobutyraldehyde + L-Alanine (R08714, EC 2.6.1.113). Catalysed by putrescine---pyruvate transaminase: spuC (TUM17387_29320).
  3,4-Dihydroxymandelaldehyde <=> 3,4-Dihydroxyphenylethyleneglycol. 3,4-Dihydroxyphenylethyleneglycol + NAD+ <=> 3,4-Dihydroxymandelaldehyde + NADH + H+ (R04880, EC 1.1.1.1). Catalysed by S-(hydroxymethyl)glutathione dehydrogenase / alcohol dehydrogenase: frmA; acetaldehyde dehydrogenase / alcohol dehydrogenase: adhE; alcohol dehydrogenase: adhB (TUM17387_28350).
  L-Glutamate 5-semialdehyde <=> L-Glutamate. L-Glutamate 5-semialdehyde + NAD+ + H2O <=> L-Glutamate + NADH + H+ (R00245, EC 1.2.1.88). Catalysed by RHH-type transcriptional regulator, proline utilization regulon repressor / proline dehydrogenase / delta 1-pyrroline-5-carboxylate dehydrogenase: putA_2.
  3'-Phosphoadenylyl sulfate <=> Adenylyl sulfate. 3'-Phosphoadenylyl sulfate + H2O <=> Adenylyl sulfate + Orthophosphate (R00508, EC 3.1.3.7). Catalysed by 3'(2'), 5'-bisphosphate nucleotidase: cysQ_1 (TUM17387_01680), cysQ_2 (TUM17387_26800).
  sn-Glycerol 3-phosphate <=> Glycerone phosphate. sn-Glycerol 3-phosphate + NAD+ <=> Glycerone phosphate + NADH + H+ (R00842, EC 1.1.1.94). Catalysed by glycerol-3-phosphate dehydrogenase (NAD(P)+): gpsA (TUM17387_38780).
  sn-Glycerol 3-phosphate <=> Glycerone phosphate. sn-Glycerol 3-phosphate + NADP+ <=> Glycerone phosphate + NADPH + H+ (R00844, EC 1.1.1.94). Catalysed by glycerol-3-phosphate dehydrogenase (NAD(P)+): gpsA.
  sn-Glycerol 3-phosphate <=> Glycerol. ATP + Glycerol <=> ADP + sn-Glycerol 3-phosphate (R00847, EC 2.7.1.30). Catalysed by glycerol kinase: glpK (TUM17387_03500).
  sn-Glycerol 3-phosphate <=> Glycerone phosphate. sn-Glycerol 3-phosphate + FAD <=> Glycerone phosphate + FADH2 (R00848, EC 1.1.5.3). Catalysed by glycerol-3-phosphate dehydrogenase: glpD (TUM17387_07840).
  sn-Glycerol 3-phosphate <=> 1-Acyl-sn-glycerol 3-phosphate. Acyl phosphate + sn-Glycerol 3-phosphate <=> 1-Acyl-sn-glycerol 3-phosphate + Orthophosphate (R12241, EC 2.3.1.275). Catalysed by acyl phosphate:glycerol-3-phosphate acyltransferase: plsY (TUM17387_10810).
  1-Organyl-2-lyso-sn-glycero-3-phosphocholine <=> 1-Radyl-2-acyl-sn-glycero-3-phosphocholine. 1-Radyl-2-acyl-sn-glycero-3-phosphocholine + H2O <=> 1-Organyl-2-lyso-sn-glycero-3-phosphocholine + Carboxylate (R07387, EC 3.1.1.4). Catalysed by phospholipase A1/A2: TUM17387_31210.
  1,2-Diacyl-sn-glycerol <=> Phosphatidate. ATP + 1,2-Diacyl-sn-glycerol <=> ADP + Phosphatidate (R02240, EC 2.7.1.107). Catalysed by diacylglycerol kinase (ATP): dgkA (TUM17387_22430).
  N-Acetyl-D-glucosamine 6-phosphate <=> D-Glucosamine 6-phosphate. N-Acetyl-D-glucosamine 6-phosphate + H2O <=> D-Glucosamine 6-phosphate + Acetate (R02059, EC 3.5.1.25). Catalysed by N-acetylglucosamine-6-phosphate deacetylase: nagA (TUM17387_28150).
  Globotriaosylceramide <=> Globoside. H2O + Globoside <=> N-Acetyl-D-galactosamine + Globotriaosylceramide (R05963, EC 3.2.1.52). Catalysed by hexosaminidase: hexB.
  GM3 <=> GM2. GM2 + H2O <=> GM3 + N-Acetyl-D-galactosamine (R06004, EC 3.2.1.52). Catalysed by hexosaminidase: hexB.
  CDP-diacylglycerol <=> Phosphatidylglycerophosphate. CDP-diacylglycerol + sn-Glycerol 3-phosphate <=> CMP + Phosphatidylglycerophosphate (R01801, EC 2.7.8.5). Catalysed by CDP-diacylglycerol---glycerol-3-phosphate 3-phosphatidyltransferase: TUM17387_21750.
  Phosphatidylglycerophosphate <=> Phosphatidylglycerol. Phosphatidylglycerophosphate + H2O <=> Phosphatidylglycerol + Orthophosphate (R02029, EC 3.1.3.27). Catalysed by phosphatidylglycerophosphatase A: pgpA (TUM17387_13080); phosphatidylglycerophosphatase B: pgpB (TUM17387_35490).
  Cardiolipin <=> Phosphatidylglycerol. Phosphatidylglycerol + Phosphatidylethanolamine <=> Cardiolipin + Ethanolamine (R11062, EC 2.7.8.-). Catalysed by cardiolipin synthase C: TUM17387_14710.
  D-Glucose 6-phosphate <=> D-Fructose 6-phosphate (R00771, EC 5.3.1.9). Catalysed by glucose-6-phosphate isomerase: pgi.
  Lactosylceramide sulfate <=> Gangliotriaosylceramide-II3 sulfate. Gangliotriaosylceramide-II3 sulfate + H2O <=> Lactosylceramide sulfate + N-Acetyl-D-galactosamine (R12963, EC 3.2.1.52). Catalysed by hexosaminidase: hexB.
